poly(3-O-beta-D-glucopyranosyl-N-acetylgalactosamine 1-phosphate) wall teichoic acid biosynthesis in Hyphomicrobium nitrativorans
Subsystem of Hyphomicrobium-nitrativorans (paromita98/RECONSTRUCTION-OF-GENOME-SCALE-METABOLIC-MODEL), a genome-scale metabolic model of Hyphomicrobium nitrativorans. It holds 4 reactions and 4 genes.

- H2O + ATP → H+ + ADP + Phosphate in the cytosol. ATP phosphohydrolase (protein-secreting) (EC 7.1.2.2, 3.6.3.14), encoded by NC_022997_1_518634_520154 or NC_022997_1_2006866_2005238 or NC_022997_1_491681_490935 or NC_022997_1_75925_74909.
- H2O + UDP-N-acetylglucosamine → UDP + N-Acetyl-D-mannosamine in the cytosol. UDP-N-acetyl-D-glucosamine 2-epimerase (EC 5.1.3.14), no gene assigned.
- UDP-N-acetylglucosamine ⇌ UDP-N-acetyl-D-mannosamine in the cytosol. UDP-N-acetyl-D-glucosamine 2-epimerase (EC 5.1.3.14), no gene assigned.
- H2O + UDP-N-acetyl-D-mannosamine → UDP + N-Acetyl-D-mannosamine in the cytosol. N-acetyl-D-mannosamine N-acetylmannosaminohydrolase (EC 5.1.3.14), no gene assigned.